Galactose metabolism in Parabacteroides sp. ASF519
Subsystem of Parabacteroides_sp__ASF519_SEED_model (gregmedlock/bagm), a genome-scale metabolic model of Parabacteroides sp. ASF519. It holds 11 reactions and 25 genes.
The model file names no subsystems; reactions are grouped by the subsystem or pathway that their identifiers have in BiGG, VMH, KEGG or MetaCyc, so a group may be only a fragment of its pathway.

1. Stachyose fructohydrolase (rxn02597_c0), EC 3.2.1.26
   H2O + Stachyose <=> D-Fructose + Manninotriose  (cytosol_0)
   Genes: fig|1235803.3.peg.465

2. rxn03838 (rxn03838_c0), EC 3.2.1.22
   H2O + Manninotriose => Galactose + Melibiose  (cytosol_0)
   Genes: fig|1235803.3.peg.1776 or fig|1235803.3.peg.2078 or fig|1235803.3.peg.4657 or fig|1235803.3.peg.1777 or fig|1235803.3.peg.1773

3. melibiose galactohydrolase (rxn00817_c0), EC 3.2.1.22
   H2O + Melibiose <=> D-Glucose + Galactose  (cytosol_0)
   Genes: fig|1235803.3.peg.1776 or fig|1235803.3.peg.2078 or fig|1235803.3.peg.4657 or fig|1235803.3.peg.1777 or fig|1235803.3.peg.1773

4. ATP:D-galactose 1-phosphotransferase (rxn00808_c0), EC 2.7.1.6
   ATP + Galactose <=> ADP + H+ + D-Galactose 1-phosphate  (cytosol_0)
   Genes: fig|1235803.3.peg.4102

5. ATP:D-tagatose-6-phosphate 1-phosphotransferase (rxn02314_c0), EC 2.7.1.11, 2.7.1.144, 2.7.1.56
   ATP + D-Tagatose 6-phosphate <=> ADP + H+ + D-Tagatose 1,6-biphosphate  (cytosol_0)
   Genes: fig|1235803.3.peg.2151 or fig|1235803.3.peg.3053 or fig|1235803.3.peg.4102

6. UDPglucose 4-epimerase (rxn00214_c0), EC 5.1.3.2
   UDP-glucose <=> UDP-galactose  (cytosol_0)
   Genes: fig|1235803.3.peg.510 or fig|1235803.3.peg.5112 or fig|1235803.3.peg.334 or fig|1235803.3.peg.4492

7. a-galactosidase (stachyose) (rxn02596_c0), EC 3.2.1.22
   H2O + Stachyose => Galactose + Melitose  (cytosol_0)
   Genes: fig|1235803.3.peg.1776 or fig|1235803.3.peg.2078 or fig|1235803.3.peg.4657 or fig|1235803.3.peg.1773 or fig|1235803.3.peg.1777

8. Raffinose galactohydrolase (rxn00818_c0), EC 3.2.1.22
   H2O + Melitose => Sucrose + Galactose  (cytosol_0)
   Genes: fig|1235803.3.peg.1777 or fig|1235803.3.peg.1773 or fig|1235803.3.peg.4657 or fig|1235803.3.peg.2078 or fig|1235803.3.peg.1776

9. sucrose glucohydrolase (rxn00575_c0), EC 3.2.1.10, 3.2.1.20, 3.2.1.48
   H2O + Sucrose => D-Glucose + D-Fructose  (cytosol_0)
   Genes: fig|1235803.3.peg.4230 or fig|1235803.3.peg.2901 or fig|1235803.3.peg.3180 or fig|1235803.3.peg.4140 or fig|1235803.3.peg.1248 or fig|1235803.3.peg.1594 or fig|1235803.3.peg.4150 or fig|1235803.3.peg.2476 or fig|1235803.3.peg.5261 or fig|1235803.3.peg.2275 or fig|1235803.3.peg.2874

10. Raffinose fructohydrolase (rxn01737_c0), EC 3.2.1.26
   H2O + Melitose => D-Fructose + Melibiose  (cytosol_0)
   Genes: fig|1235803.3.peg.465

11. 2 dehydro 3 deoxy D galactonate 6 phosphate D glyceraldehyde 3 phosphate lyase pyruvate forming (rxn00783_c0), EC 4.1.2.21, 4.1.2.55
   2-Dehydro-3-deoxy-D-galactonate 6-phosphate <=> Pyruvate + Glyceraldehyde3-phosphate  (cytosol_0)
   Genes: fig|1235803.3.peg.900

Genes: fig|1235803.3.peg.465, fig|1235803.3.peg.2151, fig|1235803.3.peg.3053, fig|1235803.3.peg.4102, fig|1235803.3.peg.510, fig|1235803.3.peg.5112, fig|1235803.3.peg.334, fig|1235803.3.peg.4492, fig|1235803.3.peg.4230, fig|1235803.3.peg.2901, fig|1235803.3.peg.3180, fig|1235803.3.peg.4140, fig|1235803.3.peg.1248, fig|1235803.3.peg.1594, fig|1235803.3.peg.4150, fig|1235803.3.peg.2476, fig|1235803.3.peg.5261, fig|1235803.3.peg.2275, fig|1235803.3.peg.2874, fig|1235803.3.peg.1776, fig|1235803.3.peg.2078, fig|1235803.3.peg.4657, fig|1235803.3.peg.1777, fig|1235803.3.peg.1773, fig|1235803.3.peg.900